One subsystem of filtered-Reactions.tbl (DriesClose/Validation-PaRMMoSaHN), a genome-scale metabolic model of an organism or community that the file does not name: 24 reactions and 6 genes.

1. Acetyl-CoA:acetyl-CoA C-acetyltransferase, EC 2.3.1.16, 2.3.1.9
   2 Acetyl-CoA <=> CoA + Acetoacetyl-CoA  (cytosol)
   Genes: NOEMGP_10645 or NOEMGP_14215 or NOEMGP_15040

2. (S)-3-Hydroxybutanoyl-CoA:NAD+ oxidoreductase, EC 1.1.1.35
   NAD + (S)-3-Hydroxybutyryl-CoA <=> H+ + NADH + Acetoacetyl-CoA  (cytosol)
   Genes: NOEMGP_10635 or NOEMGP_14205 or NOEMGP_15045

3. butanoyl-CoA:acetyl-CoA C-butanoyltransferase, EC 2.3.1.9, 2.3.1.16
   Acetyl-CoA + Butyryl-CoA <=> CoA + 3-Oxohexanoyl-CoA  (cytosol)
   Genes: NOEMGP_10645 or NOEMGP_14215 or NOEMGP_15040

4. (S)-Hydroxyhexanoyl-CoA:NAD+ oxidoreductase, EC 1.1.1.35
   NAD + (S)-Hydroxyhexanoyl-CoA <=> H+ + NADH + 3-Oxohexanoyl-CoA  (cytosol)
   Genes: NOEMGP_10635 or NOEMGP_14205 or NOEMGP_15045

5. (S)-3-Hydroxybutanoyl-CoA hydro-lyase, EC 4.2.1.150
   (S)-3-Hydroxybutyryl-CoA <=> H2O + Crotonyl-CoA  (cytosol)

6. (3R)-3-Hydroxybutanoyl-CoA hydro-lyase, EC 4.2.1.150
   (R)-3-Hydroxybutanoyl-CoA <=> H2O + Crotonyl-CoA  (cytosol)

7. rxn03874, EC 4.2.1.150
   H+ + H2O + Crotonyl-CoA <=> 3-Hydroxybutanoyl-CoA  (cytosol)

8. (S)-3-Hydroxyhexadecanoyl-CoA:NAD+ oxidoreductase, EC 1.1.1.35
   NAD + (S)-3-Hydroxyhexadecanoyl-CoA <=> H+ + NADH + 3-Oxopalmitoyl-CoA  (cytosol)
   Genes: NOEMGP_10635 or NOEMGP_14205 or NOEMGP_15045

9. (S)-3-Hydroxydodecanoyl-CoA:NAD+ oxidoreductase, EC 1.1.1.35
   NAD + (S)-3-Hydroxydodecanoyl-CoA <=> H+ + NADH + 3-Oxododecanoyl-CoA  (cytosol)
   Genes: NOEMGP_10635 or NOEMGP_14205 or NOEMGP_15045

10. (S)-Hydroxydecanoyl-CoA:NAD+ oxidoreductase, EC 1.1.1.35
   NAD + (S)-Hydroxydecanoyl-CoA <=> H+ + NADH + 3-Oxodecanoyl-CoA  (cytosol)
   Genes: NOEMGP_10635 or NOEMGP_14205 or NOEMGP_15045

11. (S)-Hydroxyoctanoyl-CoA:NAD+ oxidoreductase, EC 1.1.1.35
   NAD + (S)-Hydroxyoctanoyl-CoA <=> H+ + NADH + 3-Oxooctanoyl-CoA  (cytosol)
   Genes: NOEMGP_10635 or NOEMGP_14205 or NOEMGP_15045

12. 3alpha,7alpha,24-trihydroxy-5beta-cholestanoyl-CoA:NAD+ oxidoreductase, EC 1.1.1.35
   NAD + 3alpha,7alpha,24-Trihydroxy-5beta-cholestanoyl-CoA <=> H+ + NADH + 3alpha,7alpha-Dihydroxy-5beta-24-oxocholestanoyl-CoA  (cytosol)
   Genes: NOEMGP_10635 or NOEMGP_14205 or NOEMGP_15045

13. 3alpha,7alpha,12alpha,24-tetrahydroxy-5beta-cholestanoyl-CoA:NAD+ oxidoreductase, EC 1.1.1.35
   NAD + 3alpha,7alpha,12alpha,24-Tetrahydroxy-5beta-cholestanoyl-CoA <=> H+ + NADH + 3alpha,7alpha,12alpha-Trihydroxy-5beta-24-oxocholestanoyl-CoA  (cytosol)
   Genes: NOEMGP_10635 or NOEMGP_14205 or NOEMGP_15045

14. 3alpha,7alpha,12alpha,24-tetrahydroxy-5beta-cholestanoyl-CoA:NAD+ oxidoreductase, EC 1.1.1.35
   NAD + (24R,25R)-3alpha,7alpha,12alpha,24-Tetrahydroxy-5beta-cholestan-26- oyl-CoA <=> H+ + NADH + 3alpha,7alpha,12alpha-Trihydroxy-5beta-24-oxocholestanoyl-CoA  (cytosol)
   Genes: NOEMGP_10635 or NOEMGP_14205 or NOEMGP_15045

15. (3S)-3-Hydroxyacyl-CoA:NAD+ oxidoreductase, EC 1.1.1.35
   NAD + (Hydroxymethylphenyl)succinyl-CoA <=> H+ + NADH + Benzoylsuccinyl-CoA  (cytosol)
   Genes: NOEMGP_10635 or NOEMGP_14205 or NOEMGP_15045

16. (S)-3-hydroxyacyl-CoA:NAD+ oxidoreductase, EC 1.1.1.35
   H+ + NADH + 3-Oxoadipyl-CoA => NAD + (3S)-3-Hydroxyadipyl-CoA  (cytosol)
   Genes: NOEMGP_10635 or NOEMGP_14205 or NOEMGP_15045

17. (3S)-3-Hydroxyacyl-CoA:NAD+ oxidoreductase, EC 1.1.1.35
   NAD + (S)-3-Hydroxyacyl-CoA <=> H+ + NADH + 3-Oxoacyl-CoA  (cytosol)
   Genes: NOEMGP_10635 or NOEMGP_14205 or NOEMGP_15045

18. (S)-3-Hydroxytetradecanoyl-CoA:NAD+ oxidoreductase, EC 1.1.1.35
   H+ + NADH + 3-Oxotetradecanoyl-CoA => NAD + (S)-3-Hydroxytetradecanoyl-CoA  (cytosol)
   Genes: NOEMGP_10635 or NOEMGP_14205 or NOEMGP_15045

19. rxn07680, EC 1.1.1.35
   NAD + 3-Hydroxy-OPC8-CoA <=> H+ + NADH + 3-Oxo-OPC8-CoA  (cytosol)
   Genes: NOEMGP_10635 or NOEMGP_14205 or NOEMGP_15045

20. rxn07684, EC 1.1.1.35
   NAD + 3-Hydroxy-OPC6-CoA <=> H+ + NADH + 3-Oxo-OPC6-CoA  (cytosol)
   Genes: NOEMGP_10635 or NOEMGP_14205 or NOEMGP_15045

21. rxn07688, EC 1.1.1.35
   NAD + 3-Hydroxy-OPC4-CoA <=> H+ + NADH + 3-Oxo-OPC4-CoA  (cytosol)
   Genes: NOEMGP_10635 or NOEMGP_14205 or NOEMGP_15045

22. 3-hydroxy-5-methylhex-4-enoyl-CoA:NAD+ oxidoreductase, EC 1.1.1.35
   NAD + 3-Hydroxy-5-methylhex-4-enoyl-CoA <=> H+ + NADH + 5-Methyl-3-oxo-4-hexenoyl-CoA  (cytosol)
   Genes: NOEMGP_10635 or NOEMGP_14205 or NOEMGP_15045

23. 3-hydroxyacyl-CoA dehydrogenase (3-oxooctadecanoyl-CoA), EC 1.1.1.35
   NAD + (S)-3-Hydroxyoctadecanoyl-CoA => H+ + NADH + 3-Oxostearoyl-CoA  (cytosol)
   Genes: NOEMGP_10635 or NOEMGP_14205 or NOEMGP_15045

24. 3-Hydroxy-2-methylpropanoate:NAD+ oxidoreductase, EC 1.1.1.35
   NAD + (2R)-3-hydroxy-2-methylpropanoate <=> H+ + NADH + (2S)-2-methyl-3-oxopropanoate  (cytosol)
   Genes: NOEMGP_10635 or NOEMGP_14205 or NOEMGP_15045

Genes: NOEMGP_10645, NOEMGP_14215, NOEMGP_15040, NOEMGP_10635, NOEMGP_14205, NOEMGP_15045

Subsystem: pyruvate fermentation to hexanol (engineered)